# One carbon pool by folate - Methanothermobacter sp. EMTCatA1
KEGG pathway mete00670
Organism: Methanothermobacter sp. EMTCatA1 (Prokaryotes > Archaea > Methanobacteriota > Methanothermobacter)
Derived from the reference map by orthology, which does not show that the pathway is active here.
Class: Metabolism > Metabolism of cofactors and vitamins

[Reactions]
* Tetrahydrofolate <=> 5,10-Methylenetetrahydrofolate. 5,10-Methylenetetrahydrofolate + Glycine + H2O <=> Tetrahydrofolate + L-Serine (R00945, EC 2.1.2.1). Catalysed by glycine hydroxymethyltransferase: glyA (tca_01334).
* L-Methionine => S-Adenosyl-L-methionine. Orthophosphate + Diphosphate + S-Adenosyl-L-methionine <=> ATP + L-Methionine + H2O (R00177, EC 2.5.1.6). Catalysed by S-adenosylmethionine synthetase: mat (tca_01330).
* 5,10-Methylenetetrahydrofolate <=> Dihydrofolate. dUMP + 5,10-Methylenetetrahydrofolate <=> Dihydrofolate + dTMP (R02101, EC 2.1.1.45). Catalysed by thymidylate synthase: thyA (tca_00741).
* Folinic acid => 5,10-Methenyltetrahydrofolate. ATP + Folinic acid + H+ <=> ADP + Orthophosphate + 5,10-Methenyltetrahydrofolate (R02301, EC 6.3.3.2). Catalysed by 5-formyltetrahydrofolate cyclo-ligase: tca_00185.

[Other genes on the map]
* garB (tca_01595): Glutathione amide reductase [K00382; EC 1.8.1.4]
